Cardiolipin Biosynthesis CL(i-13:0/a-25:0/i-18:0/a-25:0)[rac] (SMP0372707)

Organism: Homo sapiens
Category: Metabolite Pathway / Metabolic

Description
Cardiolipin (CL) is an important component of the inner mitochondrial membrane where it constitutes about 20% of the total lipid composition. It is essential for the optimal function of numerous enzymes that are involved in mitochondrial energy metabolism (Wikipedia). Cardiolipin biosynthesis occurs mainly in the mitochondria, but there also exists an alternative synthesis route for CDP-diacylglycerol that takes place in the endoplasmic reticulum. This second route may supplement this pathway. All membrane-localized enzymes are coloured dark green in the image. First, dihydroxyacetone phosphate (or glycerone phosphate) from glycolysis is used by the cytosolic enzyme glycerol-3-phosphate dehydrogenase [NAD(+)] to synthesize sn-glycerol 3-phosphate. Second, the mitochondrial outer membrane enzyme glycerol-3-phosphate acyltransferase esterifies an acyl-group to the sn-1 position of sn-glycerol 3-phosphate to form 1-acyl-sn-glycerol 3-phosphate (lysophosphatidic acid or LPA). Third, the enzyme 1-acyl-sn-glycerol-3-phosphate acyltransferase converts LPA into phosphatidic acid (PA or 1,2-diacyl-sn-glycerol 3-phosphate) by esterifying an acyl-group to the sn-2 position of the glycerol backbone. PA is then transferred to the inner mitochondrial membrane to continue cardiolipin synthesis. Fourth, magnesium-dependent phosphatidate cytidylyltransferase catalyzes the conversion of PA into CDP-diacylglycerol. Fifth, CDP-diacylglycerol--glycerol-3-phosphate 3-phosphatidyltransferase synthesizes phosphatidylglycerophosphate (PGP). Sixth, phosphatidylglycerophosphatase and protein-tyrosine phosphatase dephosphorylates PGP to form phosphatidylglycerol (PG). Last, cardiolipin synthase catalyzes the synthesis of cardiolipin by transferring a phosphatidyl group from a second CDP-diacylglycerol to PG. It requires a divalent metal cation cofactor.

Reactions among these elements
1. Dihydroxyacetone phosphate + NADH => Glycerol 3-phosphate + NAD; catalysed by Glycerol-3-phosphate dehydrogenase [NAD(+)], cytoplasmic (GPD1)
2. Isotridecanoyl-CoA + Glycerol 3-phosphate => Coenzyme A + LysoPA(i-13:0/0:0); catalysed by Glycerol-3-phosphate acyltransferase (GPAM)
3. LysoPA(i-13:0/0:0) + Anteisopentacosanoyl-CoA => PA(i-13:0/a-25:0) + Coenzyme A; catalysed by 1-Acyl-sn-glycerol-3-phosphate acyltransferase epsilon (AGPAT5)
4. Cytidine triphosphate + PA(i-13:0/a-25:0) => Pyrophosphate + CDP-DG(i-13:0/a-25:0); catalysed by Phosphatidate cytidylyltransferase 2 (CDS2)
5. CDP-DG(i-13:0/a-25:0) + Glycerol 3-phosphate => PGP(i-13:0/a-25:0) + Cytidine monophosphate; catalysed by CDP-diacylglycerol--glycerol-3-phosphate 3-phosphatidyltransferase, mitochondrial (PGS1)

Proteins
Glycerol-3-phosphate dehydrogenase [NAD(+)], cytoplasmic (GPD1, P21695); 1-Acyl-sn-glycerol-3-phosphate acyltransferase epsilon (AGPAT5, Q9NUQ2); Phosphatidate cytidylyltransferase 2 (CDS2, O95674); CDP-diacylglycerol--glycerol-3-phosphate 3-phosphatidyltransferase, mitochondrial (PGS1, Q32NB8); Phosphatidylglycerophosphatase and protein-tyrosine phosphatase 1 (PTPMT1, Q8WUK0); Cardiolipin synthase (CRLS1, Q9UJA2); Glycerol-3-phosphate acyltransferase

Genes in the diagram
GPAM

Metabolites
Anteisopentacosanoyl-CoA; CDP-DG(i-13:0/a-25:0); CDP-DG(i-18:0/a-25:0); Coenzyme A; Cytidine monophosphate; Cytidine triphosphate; Dihydroxyacetone phosphate; Glycerol 3-phosphate; Hydrogen Ion; Isotridecanoyl-CoA; LysoPA(i-13:0/0:0); NAD; NADH; PA(i-13:0/a-25:0); PG(16:0/16:0); PGP(i-13:0/a-25:0); Phosphate; Pyrophosphate; Water

References
PMID 16678169, PMID 21173190, PMID 22409430, PMID 18238778, PMID 16460752, PMID 24549054, PMID 7772607, PMID 14702039, PMID 17974005